One subsystem of SRR9274653.asm1 (Gibbons-Lab/2021_microbiome_course_data), a genome-scale metabolic model of an organism or community that the file does not name: 14 reactions and 10 genes.
The model file names no subsystems; reactions are grouped by the subsystem or pathway that their identifiers have in BiGG, VMH, KEGG or MetaCyc, so a group may be only a fragment of its pathway.

- Acetaldehyde + Acetyl-CoA + H+ + NADH <=> S-acetoin + CoA + NAD+ in the cytosol. AAAN, encoded by k141_28_14.
- Butanol + NADP+ => Butanal + H+ + NADPH in the cytosol. Alcohol dehydrogenase (butanol) NADP depnedent (EC 1.1.1.-, 1.1.1.1, 1.1.1.188, 1.1.1.2, 1.1.1.21), encoded by k141_8_21. KEGG R03545; MetaNetX MNXR95729.
- Butanal + H+ + NADH <=> 1-Butanol + NAD+ in the cytosol. Butanol synthase (EC 1.1.1.-), encoded by k141_0_113 or k141_28_62 or k141_8_21. Rhea 33199, 33200; KEGG R03544; MetaNetX MNXR95728.
- Butanal + H+ + NADPH => 1-Butanol + NADP+ in the cytosol. Butanol synthase (NADPH) (EC 1.1.1.-, 1.1.1.1, 1.1.1.188, 1.1.1.2, 1.1.1.21), encoded by k141_30_516 or k141_8_21. KEGG R03545; MetaNetX MNXR95729.
- (R)-3-Hydroxybutanoate + NAD+ <=> Acetoacetate + H+ + NADH in the cytosol. 3-HYDROXYBUTYRATE-DEHYDROGENASE-RXN (EC 1.1.1.30), encoded by k141_30_258. Rhea 20521, 20522; KEGG R01361; MetaNetX MNXR96232.
- Butanoyl-CoA + H+ + NADPH => Butanal + CoA + NADP+ in the cytosol. BNOCA, encoded by k141_8_21.
- Butanoyl-CoA + H+ + NADH => Butanal + CoA + NAD+ in the cytosol. Butyryl-coA reductase (NADH) (EC 1.2.1.10, 1.2.1.57, 1.2.1.87), encoded by k141_8_21. Rhea 22968, 22969; KEGG R01172; MetaNetX MNXR96320.
- R R 2 3 Butanediol + NAD+ <=> R Acetoin + H+ + NADH in the cytosol. R R  butanediol dehydrogenase (EC 1.1.1.4), encoded by k141_8_19. MetaNetX MNXR96327.
- R Acetoin + NADP+ => Diacetyl + H+ + NADPH in the cytosol. Acetoin dehydrogenase, no gene assigned. KEGG R02856; MetaNetX MNXR95421.
- Diacetyl + NADH + H+ => R Acetoin + NAD+ in the cytosol. ACTD_1, encoded by k141_28_25.
- Diacetyl + NADH + H+ => S-acetoin + NAD+ in the cytosol. SAOR, encoded by k141_28_25.
- ATP + Butyrate (n-C4:0) <=> ADP + Butanoyl phosphate in the cytosol. Butyrate kinase (EC 2.7.2.7), no gene assigned. MetaNetX MNXR96349.
- Butanoyl-CoA + Phosphate <=> Butanoyl phosphate + CoA in the cytosol. Phosphate butyryltransferase (EC 2.3.1.19), encoded by k141_30_129. Rhea 20892, 20893; KEGG R01174; MetaNetX MNXR102390.
- CO2 + H2O <=> H+ + Bicarbonate in the cytosol. HCO3 equilibration reaction (EC 4.2.1.1), encoded by k141_0_32 (can also be spontaneous). Rhea 10748, 10749; KEGG R00132, R10092; MetaNetX MNXR100482.

Genes: k141_28_14, k141_28_25, k141_8_21, k141_30_258, k141_8_19, k141_0_113, k141_28_62, k141_30_516, k141_0_32, k141_30_129

Subsystem: Butanoate metabolism